Cardiolipin Biosynthesis CL(22:5(7Z,10Z,13Z,16Z,19Z)/22:5(4Z,7Z,10Z,13Z,16Z)/22:5(7Z,10Z,13Z,16Z,19Z)/22:5(4Z,7Z,10Z,13Z,16Z)) (SMP0030121, PW030999)

Organism: Homo sapiens
Category: Metabolic

Reactions:
1. NADH + Dihydroxyacetone phosphate + Hydrogen Ion => NAD + Glycerol 3-phosphate; enzyme: Glycerol-3-phosphate dehydrogenase [NAD(+)], cytoplasmic (GPD1)
2. Clupanodonoyl-CoA + Glycerol 3-phosphate => Coenzyme A + LPA(22:5(7Z,10Z,13Z,16Z,19Z)/0:0); enzyme: Glycerol-3-phosphate acyltransferase 1, mitochondrial (GPAM)
3. Osbondoyl-CoA + LPA(22:5(7Z,10Z,13Z,16Z,19Z)/0:0) => Coenzyme A + PA(22:5(7Z,10Z,13Z,16Z,19Z)/22:5(4Z,7Z,10Z,13Z,16Z)); enzyme: 1-acyl-sn-glycerol-3-phosphate acyltransferase epsilon (AGPAT5)
4. Cytidine triphosphate + PA(22:5(7Z,10Z,13Z,16Z,19Z)/22:5(4Z,7Z,10Z,13Z,16Z)) => CDP-DG(22:5(7Z,10Z,13Z,16Z,19Z)/22:5(4Z,7Z,10Z,13Z,16Z)) + Pyrophosphate; enzyme: Phosphatidate cytidylyltransferase 2 (CDS2); EC 2.7.7.41
5. CDP-DG(22:5(7Z,10Z,13Z,16Z,19Z)/22:5(4Z,7Z,10Z,13Z,16Z)) + Glycerol 3-phosphate => Cytidine monophosphate + PGP(22:5(7Z,10Z,13Z,16Z,19Z)/22:5(4Z,7Z,10Z,13Z,16Z)); enzyme: CDP-diacylglycerol--glycerol-3-phosphate 3-phosphatidyltransferase, mitochondrial (PGS1); EC 2.7.8.5
6. Water + PGP(22:5(7Z,10Z,13Z,16Z,19Z)/22:5(4Z,7Z,10Z,13Z,16Z)) => PG(22:5(7Z,10Z,13Z,16Z,19Z)/22:5(4Z,7Z,10Z,13Z,16Z)) + Phosphate; enzyme: Phosphatidylglycerophosphatase and protein-tyrosine phosphatase 1 (PTPMT1)
7. CDP-DG(22:5(7Z,10Z,13Z,16Z,19Z)/22:5(4Z,7Z,10Z,13Z,16Z)) + PG(22:5(7Z,10Z,13Z,16Z,19Z)/22:5(4Z,7Z,10Z,13Z,16Z)) => Cytidine monophosphate + CL(22:5(7Z,10Z,13Z,16Z,19Z)/22:5(4Z,7Z,10Z,13Z,16Z)/22:5(7Z,10Z,13Z,16Z,19Z)/22:5(4Z,7Z,10Z,13Z,16Z)); enzyme: Cardiolipin synthase (CRLS1)

Linked pathways:
Glycolysis via Dihydroxyacetone phosphate

Proteins:
Phosphatidate cytidylyltransferase 2 (CDS2, O95674); Cardiolipin synthase (CRLS1, Q9UJA2); CDP-diacylglycerol--glycerol-3-phosphate 3-phosphatidyltransferase, mitochondrial (PGS1, Q32NB8); Glycerol-3-phosphate acyltransferase 1, mitochondrial (GPAM, Q9HCL2); Glycerol-3-phosphate dehydrogenase [NAD(+)], cytoplasmic (GPD1, P21695); Phosphatidylglycerophosphatase and protein-tyrosine phosphatase 1 (PTPMT1, Q8WUK0); 1-acyl-sn-glycerol-3-phosphate acyltransferase epsilon (AGPAT5, Q9NUQ2)

Metabolites:
CDP-DG(22:5(7Z,10Z,13Z,16Z,19Z)/22:5(4Z,7Z,10Z,13Z,16Z)); CL(22:5(7Z,10Z,13Z,16Z,19Z)/22:5(4Z,7Z,10Z,13Z,16Z)/22:5(7Z,10Z,13Z,16Z,19Z)/22:5(4Z,7Z,10Z,13Z,16Z)); Clupanodonoyl-CoA; Coenzyme A; Cytidine monophosphate; Cytidine triphosphate; Dihydroxyacetone phosphate; Glycerol 3-phosphate; Hydrogen Ion; LPA(22:5(7Z,10Z,13Z,16Z,19Z)/0:0); NAD; NADH; Osbondoyl-CoA; PA(22:5(7Z,10Z,13Z,16Z,19Z)/22:5(4Z,7Z,10Z,13Z,16Z)); PG(22:5(7Z,10Z,13Z,16Z,19Z)/22:5(4Z,7Z,10Z,13Z,16Z)); PGP(22:5(7Z,10Z,13Z,16Z,19Z)/22:5(4Z,7Z,10Z,13Z,16Z)); Phosphate; Pyrophosphate; Water

Description:
Cardiolipin (CL) is an important component of the inner mitochondrial membrane where it constitutes about 20% of the total lipid composition. It is essential for the optimal function of numerous enzymes that are involved in mitochondrial energy metabolism. (Wikipedia) Cardiolipin biosynthesis occurs mainly in the mitochondria, but there also exists an alternative synthesis route for CDP-diacylglycerol that takes place in the endoplasmic reticulum. This second route may supplement this pathway. All membrane-localized enzymes are coloured dark green in the image. First, dihydroxyacetone phosphate (or glycerone phosphate) from glycolysis is used by the cytosolic enzyme glycerol-3-phosphate dehydrogenase [NAD(+)] to synthesize sn-glycerol 3-phosphate. Second, the mitochondrial outer membrane enzyme glycerol-3-phosphate acyltransferase esterifies an acyl-group to the sn-1 position of sn-glycerol 3-phosphate to form 1-acyl-sn-glycerol 3-phosphate (lysophosphatidic acid or LPA). Third, the enzyme 1-acyl-sn-glycerol-3-phosphate acyltransferase converts LPA into phosphatidic acid (PA or 1,2-diacyl-sn-glycerol 3-phosphate) by esterifying an acyl-group to the sn-2 position of the glycerol backbone. PA is then transferred to the inner mitochondrial membrane to continue cardiolipin synthesis. Fourth, magnesium-dependent phosphatidate cytidylyltransferase catalyzes the conversion of PA into CDP-diacylglycerol. Fifth, CDP-diacylglycerol--glycerol-3-phosphate 3-phosphatidyltransferase synthesizes phosphatidylglycerophosphate (PGP). Sixth, phosphatidylglycerophosphatase and protein-tyrosine phosphatase dephosphorylates PGP to form phosphatidylglycerol (PG). Last, cardiolipin synthase catalyzes the synthesis of cardiolipin by transferring a phosphatidyl group from a second CDP-diacylglycerol to PG. It requires a divalent metal cation cofactor.

References:
PMID 16678169, PMID 21173190, PMID 22409430, PMID 18238778, PMID 16460752, PMID 24549054, PMID 7772607, PMID 14702039, PMID 17974005